AGORA2 Enterococcus faecium E980: Ubiquinone and other terpenoid-quinone biosynthesis
Organism: Enterococcus faecium E980
19 reactions and 1 gene.

reaction | equation | compartment | EC | gene rule | PMID
isochorismate synthase | chorismate <-> Isochorismate | cytosol | 5.4.99.6 | - | -
2 succinyl 6 hydroxy 2 4 cyclohexadiene 1 carboxylate synthase | 2-Oxoglutarate + H+ + Isochorismate <-> 2-Succinyl-6-hydroxy-2,4-cyclohexadiene-1-carboxylate + CO2 + Pyruvate | cytosol | 4.2.99.20, 2.2.1.9 | - | -
O-succinylbenzoate-CoA synthase | 2-Succinyl-6-hydroxy-2,4-cyclohexadiene-1-carboxylate -> H2O + o-Succinylbenzoate | cytosol | 4.2.1.- | - | -
o-succinylbenzoate-CoA ligase | ATP + CoA + o-Succinylbenzoate -> AMP + Diphosphate + O-Succinylbenzoyl-CoA | cytosol | 6.2.1.26 | - | -
1,4-dihydroxy-2-naphthoyl-CoA synthase | H+ + O-Succinylbenzoyl-CoA -> 1,4-Dihydroxy-2-naphthoyl-CoA + H2O | cytosol | - | - | -
1,4-dihydroxy-2-naphthoyl-CoA hydrolase | 1,4-Dihydroxy-2-naphthoyl-CoA + H2O -> CoA + 1,4-Dihydroxy-2-naphthoate + H+ | cytosol | - | - | -
1,4-dihydroxy-2-naphthoate octaprenyltransferase | 1,4-Dihydroxy-2-naphthoate + all-trans-Octaprenyl diphosphate -> 2-Demethylmenaquinone 8 + CO2 + H+ + Diphosphate | cytosol | - | - | -
S-adenosylmethione:2-demthylmenaquinone methyltransferase (menaquinone 8) | 2-Demethylmenaquinone 8 + S-Adenosyl-L-methionine <-> S-Adenosyl-L-homocysteine + H+ + Menaquinone 8 | cytosol | - | - | -
S-adenosylmethione,2-demthylmenaquinone methyltransferase (menaquinone 7) | S-Adenosyl-L-homocysteine + Menaquinol 7 + NADP+ -> 2-Demethylmenaquinone 7 + S-Adenosyl-L-methionine + NADPH | cytosol | - | - | -
1,4-dihydroxy-2-naphthoate polyprenyltransferase | 2-Demethylmenaquinone 7 + CO2 + NADH + Diphosphate -> 1,4-Dihydroxy-2-naphthoate + all-trans-Heptaprenyl diphosphate + NAD+ | cytosol | 2.5.1.74 | - | -
1,4-dihydroxy-2-naphthoate octaprenyltransferase | 1,4-Dihydroxy-2-naphthoate + H+ + all-trans-Octaprenyl diphosphate -> 2-Demethylmenaquinol 8 + CO2 + Diphosphate | cytosol | 2.5.1.74 | - | -
S-adenosylmethione:2-demthylmenaquinole methyltransferase (menaquinone 8) | 2-Demethylmenaquinol 8 + S-Adenosyl-L-methionine -> S-Adenosyl-L-homocysteine + H+ + Menaquinol 8 | cytosol | 2.1.1.163 | - | -
3-Dimethylubiquinonol 3-methyltransferase | 2-Octaprenyl-3-methyl-5-hydroxy-6-methoxy-1,4-benzoquinol + S-Adenosyl-L-methionine -> S-Adenosyl-L-homocysteine + H+ + Ubiquinol-8 | cytosol | 2.1.1.64 | - | -
2-Octaprenyl-6-methoxy-benzoquinol methylase | 2-Octaprenyl-6-methoxy-1,4-benzoquinol + S-Adenosyl-L-methionine -> 2-Octaprenyl-3-methyl-6-methoxy- 1,4-benzoquinol + S-Adenosyl-L-homocysteine + H+ | cytosol | 2.1.1.201 | - | -
2-Octaprenyl-3-methyl-6-methoxy-1,4-benzoquinol hydroxylase (anaerobic) | 2-Octaprenyl-3-methyl-6-methoxy- 1,4-benzoquinol + 2 ATP + 3 H2O + NAD+ -> 2-Octaprenyl-3-methyl-5-hydroxy-6-methoxy-1,4-benzoquinol + 2 ADP + 3 H+ + NADH + 2 phosphate | cytosol | 1.14.13.- | - | -
naphthoate synthase | O-Succinylbenzoyl-CoA -> CoA + 1,4-Dihydroxy-2-naphthoate | cytosol | 4.1.3.36 | - | -
2-octaprenyl-6-methoxyphenol hydroxylase (anaerobic) | 2-Octaprenyl-6-methoxyphenol + 2 ATP + 3 H2O + NAD+ -> 2-Octaprenyl-6-methoxy-1,4-benzoquinol + 2 ADP + 3 H+ + NADH + 2 phosphate | cytosol | 1.14.13.- | - | -
Octaprenyl-hydroxybenzoate decarboxylase | 3-Octaprenyl-4-hydroxybenzoate + H+ -> 2-Octaprenylphenol + CO2 | cytosol | 4.1.1.- | 529885.3.2454_6.peg | -
2-Octaprenylphenol hydroxylase (anaerobic) | 2-Octaprenylphenol + 2 ATP + 3 H2O + NAD+ -> 2-Octaprenyl-6-hydroxyphenol + 2 ADP + 3 H+ + NADH + 2 phosphate | cytosol | - | - | -